Pyruvate metabolism in an organism or community that the file does not name
Subsystem of agita_genomic (mishakula-group/Dechloromonas_agitata_GSM), a genome-scale metabolic model of an organism or community that the file does not name. It holds 18 reactions and 23 genes.
The model file names no subsystems; reactions are grouped by the subsystem or pathway that their identifiers have in BiGG, VMH, KEGG or MetaCyc, so a group may be only a fragment of its pathway.

reaction | equation | compartment | EC | gene rule | PMID
agitata_rxn00145_agitata_c0_agitata_c: (S)-Lactate:ferricytochrome-c 2-oxidoreductase | 2 Cytochrome c3+0 [agitata_c] + L-Lactate0 [agitata_c] + 0.01 agitata_rxn00145_agitata_c0_agitata_c upper bound [fraction_reaction] => 2 Cytochrome c2+0 [agitata_c] + 2 H+0 [agitata_c] + Pyruvate0 [agitata_c] | several | 1.1.2.3 | agitata_NZ_KI912532_1_2280257_2281165 | -
agitata_OAADC_agitata_c: oxaloacetate carboxy-lyase (pyruvate-forming) | H+0 [agitata_c] + Oxaloacetate0 [agitata_c] + 0.01 agitata_OAADC_agitata_c upper bound [fraction_reaction] => CO20 [agitata_c] + Pyruvate0 [agitata_c] | several | 1.1.1.40 | agitata_NZ_KI912532_1_1171643_1172845 or agitata_NZ_KI912532_1_247539_246334 or agitata_NZ_KI912532_1_3464322_3464810 | -
agitata_rxn15020_agitata_c0_agitata_c: (R)-Lactate:ferricytochrome-c-553 2-oxidoreductase | 2 Ferricytochrome c-5530 [agitata_c] + D-Lactate0 [agitata_c] + 0.01 agitata_rxn15020_agitata_c0_agitata_c upper bound [fraction_reaction] <=> 2 Ferrocytochrome c-5530 [agitata_c] + Pyruvate0 [agitata_c] + 0.01 agitata_rxn15020_agitata_c0_agitata_c lower bound [fraction_reaction] | several | 1.1.2.5 | agitata_NZ_KI912532_1_565297_566616 | -
agitata_LDH_D_agitata_c: (R)-Lactate:NAD+ oxidoreductase | D-Lactate0 [agitata_c] + NAD0 [agitata_c] + 0.01 agitata_LDH_D_agitata_c upper bound [fraction_reaction] <=> H+0 [agitata_c] + NADH0 [agitata_c] + Pyruvate0 [agitata_c] + 0.01 agitata_LDH_D_agitata_c lower bound [fraction_reaction] | several | 1.1.1.28 | - | -
agitata_GCC2cm_agitata_c: Dihydrolipoamide:NAD+ oxidoreductase | Dihydrolipoamide0 [agitata_c] + NAD0 [agitata_c] + 0.01 agitata_GCC2cm_agitata_c upper bound [fraction_reaction] <=> H+0 [agitata_c] + Lipoamide0 [agitata_c] + NADH0 [agitata_c] + 0.01 agitata_GCC2cm_agitata_c lower bound [fraction_reaction] | several | 1.8.1.4, 1.6.4.3 | agitata_NZ_KI912532_1_2245045_2246496 or agitata_NZ_KI912532_1_454622_456052 | -
agitata_rxn01667_agitata_c0_agitata_c: NTP:pyruvate O2-phosphotransferase | NDP0 [agitata_c] + H+0 [agitata_c] + Phosphoenolpyruvate0 [agitata_c] + 0.01 agitata_rxn01667_agitata_c0_agitata_c lower bound [fraction_reaction] => NTP0 [agitata_c] + Pyruvate0 [agitata_c] | several | 2.7.1.40 | agitata_NZ_KI912532_1_320533_321948 | -
agitata_ALCD22_L_agitata_c: Lactaldehyde:NAD+ 1-oxidoreductase | L-Lactaldehyde0 [agitata_c] + NAD0 [agitata_c] + 0.01 agitata_ALCD22_L_agitata_c upper bound [fraction_reaction] <=> H+0 [agitata_c] + 2-Oxopropanal0 [agitata_c] + NADH0 [agitata_c] + 0.01 agitata_ALCD22_L_agitata_c lower bound [fraction_reaction] | several | 1.1.1.21, 1.1.1.139 | agitata_NZ_KI912532_1_2258826_2259962 | -
agitata_ALCD21_D_agitata_c: (R)-Propane-1,2-diol:NAD+ oxidoreductase | (R)-1,2-Propanediol0 [agitata_c] + NAD0 [agitata_c] + 0.01 agitata_ALCD21_D_agitata_c upper bound [fraction_reaction] <=> H+0 [agitata_c] + D-Lactaldehyde0 [agitata_c] + NADH0 [agitata_c] + 0.01 agitata_ALCD21_D_agitata_c lower bound [fraction_reaction] | several | 1.1.1.77 | agitata_NZ_KI912532_1_1578442_1579611 | -
agitata_LCADi_D_agitata_c: (R)-Lactaldehyde:NAD+ 2-oxidoreductase | H2O0 [agitata_c] + D-Lactaldehyde0 [agitata_c] + NAD0 [agitata_c] + 0.01 agitata_LCADi_D_agitata_c upper bound [fraction_reaction] => 2 H+0 [agitata_c] + D-Lactate0 [agitata_c] + NADH0 [agitata_c] | several | 1.2.1.47 | agitata_NZ_KI912532_1_1338042_1336603 or agitata_NZ_KI912532_1_1972421_1970919 | -
agitata_rxn00146_agitata_c0_agitata_c: (R)-Lactate:ferricytochrome-c 2-oxidoreductase | 2 Cytochrome c3+0 [agitata_c] + D-Lactate0 [agitata_c] + 0.01 agitata_rxn00146_agitata_c0_agitata_c upper bound [fraction_reaction] => 2 Cytochrome c2+0 [agitata_c] + 2 H+0 [agitata_c] + Pyruvate0 [agitata_c] | several | 1.1.2.4 | agitata_NZ_KI912532_1_565297_566616 | -
agitata_rxn00149_agitata_c0_agitata_c: pyruvaldehyde:NAD+ oxidoreductase | H2O0 [agitata_c] + 2-Oxopropanal0 [agitata_c] + NAD0 [agitata_c] + 0.01 agitata_rxn00149_agitata_c0_agitata_c upper bound [fraction_reaction] => 2 H+0 [agitata_c] + NADH0 [agitata_c] + Pyruvate0 [agitata_c] | several | 1.2.1.22 | agitata_NZ_KI912532_1_1338042_1336603 or agitata_NZ_KI912532_1_1972421_1970919 | -
agitata_ALCD2ir_agitata_c: ethanol:NAD+ oxidoreductase | Ethanol0 [agitata_c] + NAD0 [agitata_c] + 0.01 agitata_ALCD2ir_agitata_c upper bound [fraction_reaction] => Acetaldehyde0 [agitata_c] + H+0 [agitata_c] + NADH0 [agitata_c] | several | 1.1.1.1 | agitata_NZ_KI912532_1_1578478_1579611 | -
agitata_PTAr_agitata_c: acetyl-CoA:phosphate acetyltransferase | Acetyl-CoA0 [agitata_c] + Phosphate0 [agitata_c] + 0.01 agitata_PTAr_agitata_c upper bound [fraction_reaction] <=> Acetylphosphate0 [agitata_c] + CoA0 [agitata_c] + 0.01 agitata_PTAr_agitata_c lower bound [fraction_reaction] | several | 2.3.1.8 | agitata_NZ_KI912532_1_1566475_1565681 or agitata_NZ_KI912532_1_1933985_1933194 | -
agitata_ACKr_agitata_c: ATP:acetate phosphotransferase | Acetate0 [agitata_c] + ATP0 [agitata_c] + 0.01 agitata_ACKr_agitata_c upper bound [fraction_reaction] <=> Acetylphosphate0 [agitata_c] + ADP0 [agitata_c] + 0.01 agitata_ACKr_agitata_c lower bound [fraction_reaction] | several | 2.7.2.15, 2.7.2.1 | agitata_NZ_KI912532_1_1583957_1585129 or agitata_NZ_KI912532_1_1933116_1931956 or agitata_NZ_KI912532_1_2188128_2186944 | -
agitata_ACS_agitata_c: Acetate:CoA ligase (AMP-forming) | Acetate0 [agitata_c] + ATP0 [agitata_c] + CoA0 [agitata_c] + 0.01 agitata_ACS_agitata_c upper bound [fraction_reaction] => Acetyl-CoA0 [agitata_c] + AMP0 [agitata_c] + H+0 [agitata_c] + PPi0 [agitata_c] | several | 6.2.1.1 | agitata_NZ_KI912532_1_2342188_2344128 or agitata_NZ_KI912532_1_2902659_2904281 or agitata_NZ_KI912532_1_3363331_3361457 or agitata_NZ_KI912532_1_673582_671651 | -
agitata_rxn00677_agitata_c0_agitata_c: Acetyl-CoA:propanoate CoA-transferase | Acetyl-CoA0 + Propionate0 => Acetate0 + Propionyl-CoA0 | agitata_c | 2.8.3.1 | agitata_NZ_KI912532_1_441467_439833 | - Closed in the default model.
agitata_r0097_agitata_c: ATP:acetate adenylyltransferase | Acetate0 [agitata_c] + ATP0 [agitata_c] + 0.01 agitata_r0097_agitata_c upper bound [fraction_reaction] => Acetyl adenylate0 [agitata_c] + PPi0 [agitata_c] | several | 6.2.1.1 | agitata_NZ_KI912532_1_2342188_2344128 or agitata_NZ_KI912532_1_2902659_2904281 or agitata_NZ_KI912532_1_3363331_3361457 or agitata_NZ_KI912532_1_673582_671651 | -
agitata_r0068_agitata_c: acetyl adenylate:CoA acetyltransferase | Acetyl adenylate0 [agitata_c] + CoA0 [agitata_c] + 0.01 agitata_r0068_agitata_c upper bound [fraction_reaction] => Acetyl-CoA0 [agitata_c] + AMP0 [agitata_c] + H+0 [agitata_c] | several | 6.2.1.1 | agitata_NZ_KI912532_1_2342188_2344128 or agitata_NZ_KI912532_1_2902659_2904281 or agitata_NZ_KI912532_1_3363331_3361457 or agitata_NZ_KI912532_1_673582_671651 | -